Pathway: Two-component system - Mesomycoplasma hyopneumoniae J
KEGG pathway mhj02020
Organism: Mesomycoplasma hyopneumoniae J (Prokaryotes > Bacteria > Mycoplasmatota > Mesomycoplasma)
The steps and any description are KEGG's general ones. This genome's genes are matched to them by orthology.
Class: Environmental Information Processing > Signal transduction

## Genes
- dnaA (MHJ_0001): chromosomal replication initiator protein [K02313]
